AGORA 1.03 Streptococcus thoraltensis DSM 12221: Reactions with no subsystem
Organism: Streptococcus thoraltensis DSM 12221
8 reactions and 12 genes.

reaction | equation | compartment | EC | gene rule | PMID
ATP synthase (four protons for one ATP) | ADP [cytosol] + 4 H+ [extracellular space] + phosphate [cytosol] → ATP [cytosol] + H2O [cytosol] + 3 H+ [cytosol] | several | - | 1123318.3.peg.589 and 1123318.3.peg.590 and 1123318.3.peg.591 and 1123318.3.peg.592 and 1123318.3.peg.593 and 1123318.3.peg.594 and 1123318.3.peg.595 and 1123318.3.peg.596 | -
cytochrome oxidase bd (ubiquinol-8: 2 protons) | 2 H+ [cytosol] + 0.5 O2 [cytosol] + Ubiquinol-8 [cytosol] → H2O [cytosol] + 2 H+ [extracellular space] + Ubiquinone-8 [cytosol] | several | - | 1123318.3.peg.147 and 1123318.3.peg.148 | -
hydrogenase (ubiquinone-8: 2 protons) | Hydrogen [cytosol] + 2 H+ [cytosol] + Ubiquinone-8 [cytosol] → 2 H+ [extracellular space] + Ubiquinol-8 [cytosol] | several | - | unknown genes and g.29709.CDS.567 and unknown genes | -
NADH dehydrogenase (ubiquinone-8 ) | H+ + NADH + Ubiquinone-8 → NAD+ + Ubiquinol-8 | cytosol | - | g.29709.CDS.975 | -
NADH dehydrogenase (demethylmenaquinone-8 & 0 protons) | 2-Demethylmenaquinone 8 + H+ + NADH → 2-Demethylmenaquinol 8 + NAD+ | cytosol | - | g.29709.CDS.975 | -
cytochrome oxidase bd (menaquinol-8: 2 protons) | 2 H+ [cytosol] + Menaquinol 8 [cytosol] + 0.5 O2 [cytosol] → H2O [cytosol] + 2 H+ [extracellular space] + Menaquinone 8 [cytosol] | several | - | 1123318.3.peg.147 and 1123318.3.peg.148 | -
NADH dehydrogenase (menaquinone-8 & 0 protons) | H+ + Menaquinone 8 + NADH → Menaquinol 8 + NAD+ | cytosol | - | g.29709.CDS.975 | -
biomass109 | 0.0079397 10-Formyltetrahydrofolate + 0.0079397 2-Demethylmenaquinone 8 + 0.0079397 5-Methyltetrahydrofolate + 0.0079397 acyl carrier protein + 0.0018061 Peptidoglycan polymer (n subunits) + 0.0079397 Adenosylcobalamin + 0.0018061 Anteisoheptadecanoyllipoteichoic acid (n=24), linked, unsubstituted + 0.0018061 Anteisoheptadecanoyllipoteichoic acid (n=24), linked, N-acetyl-D-glucosamine + 0.0018061 Anteisoheptadecanoyllipoteichoic acid (n=24), linked, D-alanine substituted + 0.0018061 Anteisoheptadecanoyllipoteichoic acid (n=24), linked, glucose substituted + 0.26756 L-alanine + 0.0079397 S-Adenosyl-L-methionine + 0.1934 L-argininium(1+) + 0.14833 L-asparagine + 0.14833 L-aspartate(1-) + 41.2914 ATP + 0.0079397 calcium(2+) + 0.0079397 Chloride + 0.0085871 cardiolipin (tetraoctadecanoyl, n-C18:0) + 0.0085871 cardiolipin (14-methyl-hexadecanoyl, anteiso-C17) + 0.0085871 cardiolipin (15-methyl-hexadecanoyl, iso-C17) + 0.0079397 CoA + 0.0079397 Co2+ + 0.026124 CTP + 0.0079397 Cu2+ + 0.056954 L-cysteine + 0.016558 dATP + 0.010319 dCTP + 0.010319 dGTP + DNA replication + 0.016558 dTTP + 0.0079397 FAD + 0.0079397 Fe2+ + 0.0079397 Fe3+ + 0.26101 L-glutamine + 0.26101 L-glutamate(1-) + 0.40933 Glycine + 0.0018061 glycerol teichoic acid (n=45), linked, unsubstituted + 0.0018061 glycerol teichoic acid (n=45), linked, D-ala substituted + 0.0018061 glycerol teichoic acid (n=45), linked, glucose substituted + 0.0079397 Reduced glutathione + 0.042403 GTP + 41.257 H+ + 0.081948 L-histidine + 0.0018061 Isoheptadecanoyllipoteichoic acid (n=24), linked, unsubstituted + 0.0018061 Isoheptadecanoyllipoteichoic acid (n=24), linked, N-acetyl-D-glucosamine + 0.0018061 Isoheptadecanoyllipoteichoic acid (n=24), linked, D-alanine substituted + 0.0018061 Isoheptadecanoyllipoteichoic acid (n=24), linked, glucose substituted + 0.27043 L-isoleucine + 0.0079397 potassium + 0.34746 L-leucine + 0.3237 L-lysinium(1+) + 0.1135 L-methionine + 0.0079397 magnesium + 0.0079397 Mn2+ + 0.0079397 Menaquinone 8 + 0.0079397 NAD+ + 0.0079397 NADP+ + 0.0085871 phosphatidylethanolamine (dioctadecanoyl, n-C18:0) + 0.0085871 Phosphatidylethanolamine (14-methyl-hexadecanoyl, anteiso-C17) + 0.0085871 Phosphatidylethanolamine (15-methyl-hexadecanoyl, iso-C17) + 0.0085871 Phosphatidylglycerol (dioctadecanoyl, n-C18:0) + 0.0085871 Phosphatidylglycerol (14-methyl-hexadecanoyl, anteiso-C17) + 0.0085871 Phosphatidylglycerol (15-methyl-hexadecanoyl, iso-C17) + 0.17619 L-phenylalanine + 0.0079397 Protoheme + 0.16103 L-proline + Protein biosynthesis + 0.0079397 Putrescine + 0.0079397 Pyridoxal 5-phosphate + 0.0079397 Ubiquinone-8 + 0.0079397 Riboflavin + RNA transcription + 0.21675 L-serine + 0.0079397 Siroheme + 0.0079397 sulfate + 0.0079397 Spermidine + 0.0018061 Stearoyllipoteichoic acid (n=24), linked, unsubstituted + 0.0018061 Stearoyllipoteichoic acid (n=24), linked, N-acetyl-D-glucosamine + 0.0018061 Stearoyllipoteichoic acid (n=24), linked, D-alanine substituted + 0.0018061 Stearoyllipoteichoic acid (n=24), linked, glucose substituted + 0.0018061 minor teichoic acid (acetylgalactosamine glucose phosphate, n=30) + 0.0079397 5,6,7,8-Tetrahydrofolate + 0.0079397 Thiamine diphosphate + 0.18684 L-threonine + 0.054496 L-tryptophan + 0.11104 L-tyrosine + 0.0018061 Undecaprenyl diphosphate + 0.028225 UTP + 0.30772 L-valine + 0.0079397 Zinc → 0.0072242 Peptidoglycan polymer (n-1 subunits) + 41.257 ADP + 0.0079397 apoprotein + Produced biomass + 0.0079397 Cobinamide + 0.0079397 5,6-Dimethylbenzimidazole + 45.354 H2O + 41.2491 phosphate + 0.1849 Diphosphate | cytosol | - | - | -

Genes: 1123318.3.peg.589, 1123318.3.peg.590, 1123318.3.peg.591, 1123318.3.peg.592, 1123318.3.peg.593, 1123318.3.peg.594, 1123318.3.peg.595, 1123318.3.peg.596, 1123318.3.peg.147, 1123318.3.peg.148, g.29709.CDS.567, g.29709.CDS.975